GCA_036503815.1 (dienerlab/2026_strain_course): 5-methylbenzimidazolyl adenosylcobamide biosynthesis from adenosylcobinamide-GDP
Organism: an organism or community that the file does not name
6 reactions and 3 genes.

- Nicotinate ribonucleotide + Dimethylbenzimidazole <-> H+ + Niacin + alpha-Ribazole 5'-phosphate in the cytosol. Nicotinate-nucleotide:dimethylbenzimidazole phospho-D-ribosyltransferase (EC 2.4.2.21), encoded by AP027764_1_1794. KEGG R04148; MetaNetX MNXR101979.
- H2O + alpha-Ribazole 5'-phosphate -> Phosphate + alpha-Ribazole in the cytosol. alpha-ribazole 5-phosphate phosphatase (EC 3.1.3.73), encoded by AP027764_1_3187. KEGG R04594; MetaNetX MNXR104116.
- alpha-Ribazole + Adenosylcobinamide-GDP <-> H+ + GMP + Calomide in the cytosol. Adenosylcobalamin 5'-phosphate synthase (EC 2.7.8.26), encoded by AP027764_1_1793. KEGG R05223; MetaNetX MNXR95469.
- Nicotinate ribonucleotide + 5-hydroxybenzimidazole -> H+ + Niacin + N1-(5-Phospho-alpha-D-ribosyl)-5-hydroxybenzimidazole in the cytosol. Nicotinate-nucleotide 5-hydroxybenzimidazole phosphoribosyltransferase (EC 2.4.2.21), encoded by AP027764_1_1794.
- Adenosylcobinamide-GDP + N1-(5-Phospho-alpha-D-ribosyl)-5-hydroxybenzimidazole -> H+ + GMP + Coalpha-[alpha-(5-hydroxybenzimidazolyl)]-Cobeta-adenosylcobamide 5'-phosphate in the cytosol. adenosylcobinamide-GDP ribazoletransferase (EC 2.7.8.26), encoded by AP027764_1_1793.
- H2O + Coalpha-[alpha-(5-hydroxybenzimidazolyl)]-Cobeta-adenosylcobamide 5'-phosphate -> Phosphate + Coalpha-[alpha-(5-hydroxybenzimidazolyl)]-Cobeta-adenosylcobamide in the cytosol. adenosylcobalamin/?-ribazole phosphatase (EC 3.1.3.73), encoded by AP027764_1_3187.